Phosphatidylinositol phosphate metabolism in Homo sapiens
Subsystem of BtaSBML2964 (kaist-sbml/BtaSBML2964), a genome-scale metabolic model of Homo sapiens. It holds 20 reactions and 22 genes.

1. H8 Mannosyltransferase, Endoplasmic Reticulum
   dolichyl-phosphate-D-mannose + gpi heparan sulfate -> dolichyl-phosphate + H+ + Mannosyl-3-(Phosphoethanolaminyl-Mannosyl)-Glucosaminyl-Acylphosphatidylinositol (M4A)  (endoplasmic reticulum)
   Genes: PIGZ
   Evidence: PMID 15208306

2. H8 Mannosyltransferase, Endoplasmic Reticulum
   dolichyl-phosphate-D-mannose + gpi heparan sulfate -> dolichyl-phosphate + H+ + Mannosyl-3-(Phosphoethanolaminyl-Mannosyl)-Glucosaminyl-Acylphosphatidylinositol (M4A))  (endoplasmic reticulum)
   Genes: PIGZ
   Evidence: PMID 15208306

3. M4A Transamidase, Endoplasmic Reticulum, EC 1.4.3.14
   glycophosphatidylinositol-(GPI)-anchored-protein-precursor + Mannosyl-3-(Phosphoethanolaminyl-Mannosyl)-Glucosaminyl-Acylphosphatidylinositol (M4A)) -> gpi_sig + Mannosyl-3-(Phosphoethanolaminyl-Mannosyl)-Glucosaminyl-Acylphosphatidylinositol-Protein (M4A)  (endoplasmic reticulum)
   Genes: PIGU and PIGS and GPAA1 and PIGK
   Evidence: PMID 10727241, 11483512, 12802054, 15208306, 9356492, 9468317

4. M4B Phosphoethanolaminyl Transferase, Endoplasmic Reticulum
   mem2emgacpail heparan sulfate + PE-LD pool -> 1,2-diacylglycerol-LD-PE pool + Mannosyl-3-(Phosphoethanolaminyl-Mannosyl)-Glucosaminyl-Acylphosphatidylinositol (M4A))  (endoplasmic reticulum)
   Genes: PIGG and PIGF
   Evidence: PMID 15208306, 15632136

5. Phosphatidylinositol-3,4-Bisphosphate 4-Phosphatase, EC 3.1.3.66
   H2O + phosphatidylinositol-4,5-bisphosphate <-> 1-phosphatidyl-1D-myo-inositol-5-phosphate + Pi  (nucleus)
   Evidence: PMID 11756679, 7556092, 7567999, 9295334, 9356448

6. Phosphatidylinositol-3,4,5-Trisphosphate 3-Phosphatase, EC 3.1.3.67
   1-phosphatidyl-1D-myo-inositol-5-phosphate + H2O -> PI pool + Pi  (nucleus)
   Evidence: PMID 7556092, 9367831

7. Phosphatidylinositol 3-Kinase, EC 2.7.1.137
   1-phosphatidyl-1D-myo-inositol-5-phosphate + ATP -> ADP + H+ + phosphatidylinositol-3,5-bisphosphate  (nucleus)
   Genes: PIK3C2B or PIK3C2G or PIK3C2A
   Evidence: PMID 10358929, 11493657, 9043658, 9211928

8. 1-Phosphatidylinositol 4-Kinase, EC 2.7.1.67
   1-phosphatidyl-1D-myo-inositol-5-phosphate + ATP -> ADP + H+ + phosphatidylinositol-4,5-bisphosphate  (Golgi apparatus)
   Genes: PI4KA or PI4KB
   Evidence: PMID 10358929, 11493657, 7961848, 9211928

9. Phosphatidylinositol 3-Kinase, EC 2.7.1.137
   1-phosphatidyl-1D-myo-inositol-5-phosphate + ATP -> ADP + H+ + phosphatidylinositol-4,5-bisphosphate  (endoplasmic reticulum)
   Genes: PI4KA or PI4KB
   Evidence: PMID 10358929, 11493657, 9043658, 9211928

10. 1-Phosphatidylinositol-4-Phosphate 5-Kinase, EC 2.7.1.68
   ATP + 1-phosphatidyl-1D-myo-inositol-3-phosphate -> ADP + H+ + phosphatidylinositol-3,5-bisphosphate  (Golgi apparatus)
   Genes: PIP5K1B or PIP5K1A or PIP5K1C
   Evidence: PMID 10231032, 10358929, 11493657, 9211928

11. 1-Phosphatidylinositol-4-Phosphate 5-Kinase, EC 2.7.1.68
   ATP + phosphatidylinositol-3,5-bisphosphate -> ADP + H+ + phosphatidylinositol-3,4,5-trisphosphate  (Golgi apparatus)
   Genes: PIP5K1B or PIP5K1A or PIP5K1C
   Evidence: PMID 10231032, 10358929, 11493657, 9211928

12. 1-Phosphatidylinositol-4-Phosphate 5-Kinase, EC 2.7.1.68
   1-phosphatidyl-1D-myo-inositol-3-phosphate + ATP -> ADP + H+ + phosphatidylinositol-3,5-bisphosphate  (nucleus)
   Evidence: PMID 10231032, 10358929, 11493657, 9211928

13. 1-Phosphatidylinositol-4-Phosphate 5-Kinase, EC 2.7.1.68
   1-phosphatidyl-1D-myo-inositol-3-phosphate + ATP -> ADP + H+ + phosphatidylinositol-3,5-bisphosphate  (endoplasmic reticulum)
   Genes: (PIP4K2A and PIP4K2B) or PIP4K2C
   Evidence: PMID 10231032, 10358929, 11493657, 9211928

14. 1-Phosphatidylinositol-4-Phosphate 5-Kinase, EC 2.7.1.68
   ATP + phosphatidylinositol-3,5-bisphosphate -> ADP + H+ + phosphatidylinositol-3,4,5-trisphosphate  (endoplasmic reticulum)
   Genes: (PIP4K2A and PIP4K2B) or PIP4K2C
   Evidence: PMID 10231032, 10358929, 11493657, 9211928

15. Phosphatidylinositol-3,4,5-Trisphosphate 3-Phosphatase, EC 3.1.3.67
   H2O + phosphatidylinositol-3,4,5-trisphosphate <-> phosphatidylinositol-3,5-bisphosphate + Pi  (endoplasmic reticulum)
   Genes: TPTE2 [LOC516736]
   Evidence: PMID 7556092

16. Phospholipase D, EC 3.1.4.4
   H2O + PI pool -> H+ + inositol + phosphatidate-LD-PI pool  (cytosol)
   Genes: PLD2
   Evidence: PMID 3135804

17. Phospholipase D, EC 3.1.4.4
   H2O + PI pool -> H+ + inositol + phosphatidate-LD-PI pool  (Golgi apparatus)
   Genes: PLD1
   Evidence: PMID 3135804

18. Phospholipase D, EC 3.1.4.4
   H2O + PI pool -> H+ + inositol + phosphatidate-LD-PI pool  (endoplasmic reticulum)
   Genes: PLD1
   Evidence: PMID 3135804

19. Phosphatidylinositol-3,4-Bisphosphate 4-Phosphatase, EC 3.1.3.66
   H2O + phosphatidylinositol-4,5-bisphosphate <-> Pi + 1-phosphatidyl-1D-myo-inositol-5-phosphate  (mitochondria)
   Genes: OXSM
   Evidence: PMID 11756679, 7556092, 7567999, 9295334, 9356448

20. 1-Phosphatidylinositol 4-Kinase, EC 2.7.1.67
   ATP + 1-phosphatidyl-1D-myo-inositol-5-phosphate -> ADP + H+ + phosphatidylinositol-4,5-bisphosphate  (mitochondria)
   Genes: PI4KA or PI4KB
   Evidence: PMID 10358929, 11493657, 7961848, 9211928